Model Exported from COBRA Toolbox (emilpaulitz/PCM): MetaCyc:assimilatory sulfate reduction IV
Organism: Arabidopsis thaliana
8 reactions and 8 genes.

reaction | equation | compartment | EC | gene rule | PMID
ATPSL_h_EXP_1: ATP sulfurylase | Adenosine 5-triphosphate + H+, proton + Sulfate + 7.06135 prot_Q43870 => Diphosphate, Pyrophosphate + Adenosine 5-phosphosulfate | chloroplast | 2.7.7.4 | APS2 | -
R00509_EXP_1: ATP:adenylylsulfate 3'-phosphotransferase | Adenosine 5-triphosphate + 3 H+, proton + Adenosine 5-phosphosulfate + 0.165483 prot_Q43295 => Adenosine 5-diphosphate + 3'-Phosphoadenylyl sulfate | chloroplast | 2.7.1.25 | APK | -
R00509_EXP_2: ATP:adenylylsulfate 3'-phosphotransferase | Adenosine 5-triphosphate + 3 H+, proton + Adenosine 5-phosphosulfate + 0.17765 prot_O49196 => Adenosine 5-diphosphate + 3'-Phosphoadenylyl sulfate | chloroplast | 2.7.1.25 | AKN2 | -
R00509_EXP_3: ATP:adenylylsulfate 3'-phosphotransferase | Adenosine 5-triphosphate + 3 H+, proton + Adenosine 5-phosphosulfate + 0.18925 prot_Q84JF0 => Adenosine 5-diphosphate + 3'-Phosphoadenylyl sulfate | chloroplast | 2.7.1.25 | APK4 | -
ATPSL_h_EXP_2: ATP sulfurylase | Adenosine 5-triphosphate + H+, proton + Sulfate + 6.77449 prot_Q9LIK9 => Diphosphate, Pyrophosphate + Adenosine 5-phosphosulfate | chloroplast | 2.7.7.4 | APS1 | -
ATPSL_h_EXP_3: ATP sulfurylase | Adenosine 5-triphosphate + H+, proton + Sulfate + 6.84966 prot_O23324 => Diphosphate, Pyrophosphate + Adenosine 5-phosphosulfate | chloroplast | 2.7.7.4 | APS3 | -
ATPSL_h_EXP_4: ATP sulfurylase | Adenosine 5-triphosphate + H+, proton + Sulfate + 6.8623 prot_Q9S7D8 => Diphosphate, Pyrophosphate + Adenosine 5-phosphosulfate | chloroplast | 2.7.7.4 | APS4 | -
SO3R_h: SO3 reductase | 7 H+, proton + Sulfite + 6 Reduced ferredoxin + 2.19628 prot_Q9LZ66 => 3 H2O, water + 6 Oxidized ferredoxin + Hydrosulfide | chloroplast | 1.8.7.1 | SIR | -